Nitrate Reduction VIII (SMP0357812)

Organism: Escherichia coli S88
Category: Metabolite Pathway / Metabolic
Propagated by homology from SMP0002104

Summary
NADH dehydrogenase and nitrate reductase can form the anaerobic respiratory chain that can be used for transferring electrons from NADH to nitrate with proton-motive force across cytoplasmic membrane. In E. coli K-12, NDH-I and NDH-II is the two energy conserving NADH dehydrogenases that do not contribute to proton gradient; but both of the enzymes are involved in anaerobic nitrate respiration. NDH-I might be acted as proton pump for translocating 4H+ per NADH oxidised (2e-). In E. coli K-12, there are also two energy conserving (H+/e- = 1) nitrate reductases (nitrate reductase A (NRA) and nitrate reductase Z (NRZ)). Nitrate reductase A can express under the condition of high levels of nitrate in environment; while the expression of nitrate reductase Z doesn't depend on nitrate levels or anaerobiosis. Nitrate and hydrogen atom will be catalyzed to form nitrite and water during nitrate reduction.

References
PMID 7690854, PMID 9205837, PMID 9278503, PMID 8366049, PMID 8157582